Pathway: Metabolic pathways - Pseudomonas tussilaginis (part 4 of 4)
KEGG pathway ptus01100
Organism: Pseudomonas tussilaginis (Prokaryotes > Bacteria > other Gammaproteobacteria > Pseudomonas)
Projected from a reference pathway through KEGG orthologs, so not all of it need apply to this organism.
Only part of this genome's gene assignments is listed here.

## Further reactions
Tetrahydrofolate <=> 5,10-Methenyltetrahydrofolate. 5'-Phosphoribosylglycinamide + 5,10-Methenyltetrahydrofolate + H2O <=> 5'-Phosphoribosyl-N-formylglycinamide + Tetrahydrofolate (R04326, EC 2.1.2.2). Catalysed by phosphoribosylglycinamide formyltransferase 1: purN.
Thiosulfate <=> Sulfite. Thiosulfate + Cyanide ion <=> Sulfite + Thiocyanate (R01931, EC 2.8.1.1). Catalysed by thiosulfate sulfurtransferase: glpE (QC631_001570).
Sulfite <=> Sulfate. Sulfite + H2O + 2 Ferricytochrome c <=> Sulfate + 2 Ferrocytochrome c + 2 H+ (R00528, EC 1.8.2.1). Catalysed by sulfite dehydrogenase (cytochrome) subunit A: QC631_003440.
AMP <=> Adenine. AMP + H2O <=> Adenine + D-Ribose 5-phosphate (R00182, EC 3.2.2.4). Catalysed by AMP nucleosidase: amn (QC631_002570).
ATP <=> AMP. ATP + H2O <=> AMP + Diphosphate (R00087, EC 3.6.1.9). Catalysed by nucleoside triphosphate diphosphatase: mazG.
dATP <=> dADP. dATP + Pyruvate <=> dADP + Phosphoenolpyruvate (R01138, EC 2.7.1.40). Catalysed by pyruvate kinase: pyk.
dAMP <=> Deoxyadenosine. dAMP + H2O <=> Deoxyadenosine + Orthophosphate (R02088, EC 3.1.3.5). Catalysed by 5'/3'-nucleotidase: surE.
Methanesulfonic acid <=> Sulfite. Methanesulfonic acid + Reduced FMN + Oxygen <=> FMN + Sulfite + H2O + Formaldehyde (R10206, EC 1.14.14.34, 1.14.14.5). Catalysed by alkanesulfonate monooxygenase: ssuD (QC631_000625).
Cob(I)yrinate a,c diamide <=> Adenosyl cobyrinate a,c diamide. Cob(I)yrinate a,c diamide + ATP <=> Adenosyl cobyrinate a,c diamide + Triphosphate (R05220, EC 2.5.1.17). Catalysed by cob(I)alamin adenosyltransferase: cobO.
3-Methyl-2-oxobutanoic acid <=> L-Valine. L-Valine + H2O + NAD+ <=> 3-Methyl-2-oxobutanoic acid + Ammonia + NADH + H+ (R01434, EC 1.4.1.9). Catalysed by leucine dehydrogenase: QC631_021395.
3-Methyl-2-oxobutanoic acid <=> [Dihydrolipoyllysine-residue (2-methylpropanoyl)transferase] S-(2-methylpropanoyl)dihydrolipoyllysine. 3-Methyl-2-oxobutanoic acid + Enzyme N6-(lipoyl)lysine <=> [Dihydrolipoyllysine-residue (2-methylpropanoyl)transferase] S-(2-methylpropanoyl)dihydrolipoyllysine + CO2 (R01701, EC 1.2.4.4). Catalysed by 2-oxoisovalerate dehydrogenase E1 component subunit alpha: QC631_017995.
2-Oxobutanoate <=> 2-(alpha-Hydroxypropyl)thiamine diphosphate. 2-Oxobutanoate + Thiamin diphosphate <=> 2-(alpha-Hydroxypropyl)thiamine diphosphate + CO2 (R10996, EC 1.2.4.4). Catalysed by 2-oxoisovalerate dehydrogenase E1 component subunit alpha: QC631_017995.
2-(alpha-Hydroxypropyl)thiamine diphosphate <=> Enzyme N6-(S-propyldihydrolipoyl)lysine. 2-(alpha-Hydroxypropyl)thiamine diphosphate + Enzyme N6-(lipoyl)lysine <=> Enzyme N6-(S-propyldihydrolipoyl)lysine + Thiamin diphosphate (R10997, EC 1.2.4.4). Catalysed by 2-oxoisovalerate dehydrogenase E1 component subunit alpha: QC631_017995.
(S)-3-Methyl-2-oxopentanoic acid <=> L-Isoleucine. L-Isoleucine + NAD+ + H2O <=> (S)-3-Methyl-2-oxopentanoic acid + Ammonia + NADH + H+ (R02196, EC 1.4.1.9). Catalysed by leucine dehydrogenase: QC631_021395.
(S)-3-Methyl-2-oxopentanoic acid <=> [Dihydrolipoyllysine-residue (2-methylpropanoyl)transferase] S-(2-methylbutanoyl)dihydrolipoyllysine. (S)-3-Methyl-2-oxopentanoic acid + Enzyme N6-(lipoyl)lysine <=> [Dihydrolipoyllysine-residue (2-methylpropanoyl)transferase] S-(2-methylbutanoyl)dihydrolipoyllysine + CO2 (R04225, EC 1.2.4.4). Catalysed by 2-oxoisovalerate dehydrogenase E1 component subunit alpha: QC631_017995.
CTP <=> CMP. CTP + H2O <=> CMP + Diphosphate (R00515, EC 3.6.1.9). Catalysed by nucleoside triphosphate diphosphatase: mazG.
CMP <=> Cytidine. CMP + H2O <=> Cytidine + Orthophosphate (R00511, EC 3.1.3.5). Catalysed by 5'/3'-nucleotidase: surE.
CDP <=> CMP. ATP + CMP <=> ADP + CDP (R00512, EC 2.7.4.25). Catalysed by CMP/dCMP kinase: cmk (QC631_006155).
dCTP <=> dUTP. dCTP + H2O <=> dUTP + Ammonia (R02325, EC 3.5.4.13). Catalysed by dCTP deaminase: dcd (QC631_005090).
dUDP <=> dUMP. ATP + dUMP <=> ADP + dUDP (R02098, EC 2.7.4.9). Catalysed by dTMP kinase: tmk.
L-Serine <=> 5,10-Methylenetetrahydromethanopterin. L-Serine + 5,6,7,8-Tetrahydromethanopterin <=> 5,10-Methylenetetrahydromethanopterin + Glycine + H2O (R09099, EC 2.1.2.1). Catalysed by glycine hydroxymethyltransferase: glyA.
Chitobiose <=> N-Acetyl-D-glucosamine. Chitobiose + H2O <=> 2 N-Acetyl-D-glucosamine (R00022, EC 3.2.1.52). Catalysed by beta-N-acetylhexosaminidase: nagZ (QC631_007610).
Uroporphyrinogen I <=> Coproporphyrinogen I. Uroporphyrinogen I <=> Coproporphyrinogen I + 4 CO2 (R04972, EC 4.1.1.37). Catalysed by uroporphyrinogen decarboxylase: hemE.
Heme <=> Heme O. Heme + H2O + trans,trans-Farnesyl diphosphate <=> Heme O + Diphosphate (R07411, EC 2.5.1.141). Catalysed by heme o synthase: cyoE (QC631_021005), cyoE (QC631_025930).
Hydroxyproline <=> L-1-Pyrroline-3-hydroxy-5-carboxylate. Hydroxyproline + NAD+ <=> L-1-Pyrroline-3-hydroxy-5-carboxylate + NADH + H+ (R03291, EC 1.5.1.2). Catalysed by pyrroline-5-carboxylate reductase: proC.
Hydroxyproline <=> L-1-Pyrroline-3-hydroxy-5-carboxylate. Hydroxyproline + NADP+ <=> L-1-Pyrroline-3-hydroxy-5-carboxylate + NADPH + H+ (R03293, EC 1.5.1.2). Catalysed by pyrroline-5-carboxylate reductase: proC.
alpha-D-Ribose 1-phosphate <=> D-Ribose 5-phosphate (R01057, EC 5.4.2.2). Catalysed by phosphoglucomutase: pgm.
UMP <=> UTP. UTP + H2O <=> UMP + Diphosphate (R00662, EC 3.6.1.9). Catalysed by nucleoside triphosphate diphosphatase: mazG.
UMP <=> Uridine. UMP + H2O <=> Uridine + Orthophosphate (R00963, EC 3.1.3.5). Catalysed by 5'/3'-nucleotidase: surE.
UMP <=> Uracil. UMP + Diphosphate <=> Uracil + 5-Phospho-alpha-D-ribose 1-diphosphate (R00966, EC 2.4.2.9). Catalysed by uracil phosphoribosyltransferase: upp (QC631_021790); pyrimidine operon attenuation protein / uracil phosphoribosyltransferase: pyrR (QC631_023635).
Inositol 1-phosphate <=> myo-Inositol. Inositol 1-phosphate + H2O <=> myo-Inositol + Orthophosphate (R01185, EC 3.1.3.25). Catalysed by myo-inositol-1(or 4)-monophosphatase: suhB.
Menaquinone <=> Menaquinol. Menaquinone + H+ + NADH <=> Menaquinol + NAD+ (R02964, EC 1.6.5.2). Catalysed by NAD(P)H dehydrogenase (quinone): wrbA (QC631_005495).
4-Hydroxybenzoate <=> 3,4-Dihydroxybenzoate. 4-Hydroxybenzoate + Oxygen + NADPH + H+ <=> 3,4-Dihydroxybenzoate + NADP+ + H2O (R01298, EC 1.14.13.2). Catalysed by p-hydroxybenzoate 3-monooxygenase: pobA (QC631_009105).
2-Polyprenyl-6-methoxyphenol <=> 2-Polyprenyl-6-methoxy-1,4-benzoquinone. 2-Polyprenyl-6-methoxyphenol + Oxygen <=> 2-Polyprenyl-6-methoxy-1,4-benzoquinone + H2O (R08773, EC 1.14.13.-). Catalysed by 2-octaprenyl-6-methoxyphenol hydroxylase: ubiH.
Links Ubiquinol and Ubiquinone. 2 Ubiquinol + Oxygen + 8 H+ <=> 2 Ubiquinone + 2 H2O + 8 H+ (R11335, EC 7.1.1.3). Catalysed by cytochrome o ubiquinol oxidase subunit II: cyoA (QC631_021025); cytochrome o ubiquinol oxidase subunit I: cyoB (QC631_021020).
UDP-N-acetylmuramoyl-L-alanyl-gamma-D-glutamyl-meso-2,6-diaminopimelate <=> UDP-N-acetylmuramoyl-L-alanyl-D-glutamyl-6-carboxy-L-lysyl-D-alanyl-D-alanine. ATP + UDP-N-acetylmuramoyl-L-alanyl-gamma-D-glutamyl-meso-2,6-diaminopimelate + D-Alanyl-D-alanine <=> ADP + Orthophosphate + UDP-N-acetylmuramoyl-L-alanyl-D-glutamyl-6-carboxy-L-lysyl-D-alanyl-D-alanine (R04617, EC 6.3.2.10). Catalysed by UDP-N-acetylmuramoyl-tripeptide--D-alanyl-D-alanine ligase: murF (QC631_004000).
UDP-N-acetylmuramoyl-L-alanyl-D-glutamyl-6-carboxy-L-lysyl-D-alanyl-D-alanine <=> Undecaprenyl-diphospho-N-acetylmuramoyl-L-alanyl-D-glutamyl-meso-2,6-diaminopimeloyl-D-alanyl-D-alanine. UDP-N-acetylmuramoyl-L-alanyl-D-glutamyl-6-carboxy-L-lysyl-D-alanyl-D-alanine + di-trans,poly-cis-Undecaprenyl phosphate <=> UMP + Undecaprenyl-diphospho-N-acetylmuramoyl-L-alanyl-D-glutamyl-meso-2,6-diaminopimeloyl-D-alanyl-D-alanine (R05630, EC 2.7.8.13). Catalysed by phospho-N-acetylmuramoyl-pentapeptide-transferase: mraY (QC631_004005).
Undecaprenyl-diphospho-N-acetylmuramoyl-L-alanyl-D-glutamyl-meso-2,6-diaminopimeloyl-D-alanyl-D-alanine <=> Undecaprenyl-diphospho-N-acetylmuramoyl-(N-acetylglucosamine)-L-alanyl-D-glutamyl-meso-2,6-diaminopimeloyl-D-alanyl-D-alanine. Undecaprenyl-diphospho-N-acetylmuramoyl-L-alanyl-D-glutamyl-meso-2,6-diaminopimeloyl-D-alanyl-D-alanine + UDP-N-acetyl-alpha-D-glucosamine <=> Undecaprenyl-diphospho-N-acetylmuramoyl-(N-acetylglucosamine)-L-alanyl-D-glutamyl-meso-2,6-diaminopimeloyl-D-alanyl-D-alanine + UDP (R05032, EC 2.4.1.227). Catalysed by UDP-N-acetylglucosamine--N-acetylmuramyl-(pentapeptide) pyrophosphoryl-undecaprenol N-acetylglucosamine transferase: murG (QC631_004020).
UDP-glucose <=> D-Glucose 1-phosphate. UDP-glucose + H2O <=> UMP + D-Glucose 1-phosphate (R00287, EC 3.6.1.9). Catalysed by nucleoside triphosphate diphosphatase: mazG.
Cellobiose <=> D-Glucose. Cellobiose + H2O <=> 2 D-Glucose (R00306, EC 3.2.1.21). Catalysed by beta-glucosidase: bglX.
Cellodextrin <=> Cellobiose. Cellodextrin + (n-2) H2O <=> (n-2) D-Glucose + Cellobiose (R02887, EC 3.2.1.21). Catalysed by beta-glucosidase: bglX.
beta-D-Glucoside <=> D-Glucose. beta-D-Glucoside + H2O <=> D-Glucose + ROH (R03527, EC 3.2.1.21). Catalysed by beta-glucosidase: bglX.
Toluate <=> cis-1,2-Dihydroxy-4-methylcyclohexa-3,5-diene-1-carboxylate. Toluate + Oxygen + NADPH + H+ <=> cis-1,2-Dihydroxy-4-methylcyclohexa-3,5-diene-1-carboxylate + NADP+ (R05291, EC 1.14.12.-). Catalysed by benzoate/toluate 1,2-dioxygenase subunit alpha: benA; benzoate/toluate 1,2-dioxygenase subunit beta: benB; benzoate/toluate 1,2-dioxygenase reductase component: benC.
3-Hydroxyanthranilate <=> Cinnavalininate. 2 3-Hydroxyanthranilate + 4 Oxygen <=> Cinnavalininate + 2 Superoxide + 2 Hydrogen peroxide + 2 H+ (R02670, EC 1.11.1.21). Catalysed by catalase-peroxidase: katG.
Nicotinate D-ribonucleotide <=> Nicotinate. Nicotinate D-ribonucleotide + Diphosphate + ADP + Orthophosphate <=> Nicotinate + 5-Phospho-alpha-D-ribose 1-diphosphate + ATP + H2O + H+ (R01724, EC 6.3.4.21). Catalysed by nicotinate phosphoribosyltransferase: pncB (QC631_022995).
Nicotinate D-ribonucleotide <=> Deamino-NAD+. Deamino-NAD+ + H2O <=> AMP + Nicotinate D-ribonucleotide (R03004, EC 3.6.1.22, 3.6.1.9). Catalysed by NAD+ diphosphatase: nudC (QC631_014565); nucleoside triphosphate diphosphatase: mazG.
Nicotinate D-ribonucleotide <=> Nicotinate D-ribonucleoside. Nicotinate D-ribonucleotide + H2O <=> Nicotinate D-ribonucleoside + Orthophosphate (R03346, EC 3.1.3.5). Catalysed by 5'/3'-nucleotidase: surE.
dGDP <=> dGTP. dGTP + Pyruvate <=> dGDP + Phosphoenolpyruvate (R01858, EC 2.7.1.40). Catalysed by pyruvate kinase: pyk.
dCDP <=> dCMP. ATP + dCMP <=> ADP + dCDP (R01665, EC 2.7.4.25). Catalysed by CMP/dCMP kinase: cmk.
4-Methyl-2-oxopentanoate <=> L-Leucine. L-Leucine + H2O + NAD+ <=> 4-Methyl-2-oxopentanoate + Ammonia + NADH + H+ (R01088, EC 1.4.1.9). Catalysed by leucine dehydrogenase: QC631_021395.
Links Enzyme N6-(lipoyl)lysine + 4-Methyl-2-oxopentanoate and [Dihydrolipoyllysine-residue (2-methylpropanoyl)transferase] S-(3-methylbutanoyl)dihydrolipoyllysine. 4-Methyl-2-oxopentanoate + Enzyme N6-(lipoyl)lysine <=> [Dihydrolipoyllysine-residue (2-methylpropanoyl)transferase] S-(3-methylbutanoyl)dihydrolipoyllysine + CO2 (R01702, EC 1.2.4.4). Catalysed by 2-oxoisovalerate dehydrogenase E1 component subunit alpha: QC631_017995.
(1R,6S)-1,6-Dihydroxycyclohexa-2,4-diene-1-carboxylate <=> Benzoate. Benzoate + NADPH + H+ + Oxygen <=> (1R,6S)-1,6-Dihydroxycyclohexa-2,4-diene-1-carboxylate + NADP+ (R05622, EC 1.14.12.10). Catalysed by benzoate/toluate 1,2-dioxygenase subunit alpha: benA; benzoate/toluate 1,2-dioxygenase subunit beta: benB; benzoate/toluate 1,2-dioxygenase reductase component: benC.
L-Citrulline <=> L-Arginine. L-Arginine + H2O <=> L-Citrulline + Ammonia (R00552, EC 3.5.3.6). Catalysed by arginine deiminase: arcA (QC631_020175).
Indole <=> L-Tryptophan. L-Serine + Indole <=> L-Tryptophan + H2O (R00674, EC 4.2.1.20). Catalysed by tryptophan synthase alpha chain: trpA.
Pyridoxal phosphate <=> Pyridoxamine phosphate. Pyridoxamine phosphate + H2O + Oxygen <=> Pyridoxal phosphate + Ammonia + Hydrogen peroxide (R00277, EC 1.4.3.5). Catalysed by pyridoxamine 5'-phosphate oxidase: pdxH.
Pyridoxamine phosphate <=> Pyridoxamine. ATP + Pyridoxamine <=> ADP + Pyridoxamine phosphate (R02493, EC 2.7.1.35). Catalysed by pyridoxine kinase: pdxY.
dTTP <=> dTMP. dTTP + H2O <=> dTMP + Diphosphate (R11323, EC 3.6.1.9). Catalysed by nucleoside triphosphate diphosphatase: mazG.
Thymidine <=> dTMP. dTMP + H2O <=> Thymidine + Orthophosphate (R01569, EC 3.1.3.5). Catalysed by 5'/3'-nucleotidase: surE.
7,8-Diaminononanoate <=> 8-Amino-7-(carboxyamino)nonanoate. 7,8-Diaminononanoate + CO2 <=> 8-Amino-7-(carboxyamino)nonanoate (R12933, EC 6.3.3.3). Catalysed by dethiobiotin synthetase: bioD.
3-Hydroxypimeloyl-CoA <=> 3-Oxopimeloyl-CoA. 3-Hydroxypimeloyl-CoA + NAD+ <=> 3-Oxopimeloyl-CoA + NADH + H+ (R05305, EC 1.1.1.35). Catalysed by 3-hydroxyacyl-CoA dehydrogenase / enoyl-CoA hydratase / 3-hydroxybutyryl-CoA epimerase / enoyl-CoA isomerase: fadB.
3-Oxopimeloyl-CoA <=> Glutaryl-CoA. 3-Oxopimeloyl-CoA + CoA <=> Glutaryl-CoA + Acetyl-CoA (R05586, EC 2.3.1.16). Catalysed by acetyl-CoA acyltransferase: fadA.
Biotin <=> Biotinyl-5'-AMP. ATP + Biotin <=> Diphosphate + Biotinyl-5'-AMP (R01074, EC 6.3.4.15). Catalysed by BirA family transcriptional regulator, biotin operon repressor / biotin---[acetyl-CoA-carboxylase] ligase: birA (QC631_001790).
Biotinyl-5'-AMP <=> Holo-[carboxylase]. Biotinyl-5'-AMP + Apo-[carboxylase] <=> AMP + Holo-[carboxylase] (R05145, EC 6.3.4.15). Catalysed by BirA family transcriptional regulator, biotin operon repressor / biotin---[acetyl-CoA-carboxylase] ligase: birA.
Urea <=> HCO3-. Urea + 2 H2O <=> HCO3- + 2 Ammonia (R13420, EC 3.5.1.5). Catalysed by urease subunit alpha: ureC (QC631_011250).
O-Acetyl-L-serine <=> S-Sulfo-L-cysteine. O-Acetyl-L-serine + Thiosulfate <=> S-Sulfo-L-cysteine + Acetate (R03132, EC 2.5.1.144). Catalysed by S-sulfo-L-cysteine synthase (O-acetyl-L-serine-dependent): cysM (QC631_005540).
Naringenin <=> Naringenin 7-O-beta-D-glucoside. Naringenin 7-O-beta-D-glucoside + H2O <=> Naringenin + beta-D-Glucose (R13081, EC 3.2.1.21). Catalysed by beta-glucosidase: bglX.
(S)-4-Hydroxymandelonitrile <=> Dhurrin. Dhurrin + H2O <=> (S)-4-Hydroxymandelonitrile + beta-D-Glucose (R10035, EC 3.2.1.21). Catalysed by beta-glucosidase: bglX.
Reduced FMN <=> Dimethylbenzimidazole. Reduced FMN + Oxygen <=> Dimethylbenzimidazole + D-Erythrose 4-phosphate + H2O (R09083, EC 1.13.11.79). Catalysed by 5,6-dimethylbenzimidazole synthase: bluB (QC631_005635).
Reduced FMN <=> Prenylated FMNH2. Dimethylallyl phosphate + Reduced FMN <=> Prenylated FMNH2 + Orthophosphate (R11225, EC 2.5.1.129). Catalysed by flavin prenyltransferase: ubiX.
2-Hydroxyhepta-2,4-dienedioate <=> 2,4-Dihydroxyhept-2-enedioate. 2-Hydroxyhepta-2,4-dienedioate + H2O <=> 2,4-Dihydroxyhept-2-enedioate (R06897, EC 4.2.1.-). Catalysed by 2-oxo-hept-3-ene-1,7-dioate hydratase: hpaH (QC631_010890).
2-Oxohept-3-enedioate <=> 2,4-Dihydroxyhept-2-enedioate. 2-Oxohept-3-enedioate + H2O <=> 2,4-Dihydroxyhept-2-enedioate (R04132, EC 4.2.1.-). Catalysed by 2-oxo-hept-3-ene-1,7-dioate hydratase: hpaH.
Formaldehyde <=> Formate. Formaldehyde + NAD+ + H2O <=> Formate + NADH + H+ (R00604, EC 1.2.1.46). Catalysed by glutathione-independent formaldehyde dehydrogenase: fdhA (QC631_001195).
S-Formylglutathione <=> Formate. S-Formylglutathione + H2O <=> Formate + Glutathione (R00527, EC 3.1.2.12). Catalysed by S-formylglutathione hydrolase: fghA (QC631_019415).
myo-Inositol 4-phosphate <=> myo-Inositol. myo-Inositol 4-phosphate + H2O <=> myo-Inositol + Orthophosphate (R01186, EC 3.1.3.25). Catalysed by myo-inositol-1(or 4)-monophosphatase: suhB.
Agmatine <=> N-Carbamoylputrescine. Agmatine + H2O <=> N-Carbamoylputrescine + Ammonia (R01416, EC 3.5.3.12). Catalysed by agmatine deiminase: aguA (QC631_000800), aguA (QC631_015425).
N-Carbamoylputrescine <=> Putrescine. N-Carbamoylputrescine + H2O <=> Putrescine + CO2 + Ammonia (R01152, EC 3.5.1.53). Catalysed by N-carbamoylputrescine amidase: aguB (QC631_000795).
L-Glutamate 5-semialdehyde <=> L-Glutamate. L-Glutamate 5-semialdehyde + NAD+ + H2O <=> L-Glutamate + NADH + H+ (R00245, EC 1.2.1.88). Catalysed by RHH-type transcriptional regulator, proline utilization regulon repressor / proline dehydrogenase / delta 1-pyrroline-5-carboxylate dehydrogenase: putA.
sn-Glycerol 3-phosphate <=> Glycerol. ATP + Glycerol <=> ADP + sn-Glycerol 3-phosphate (R00847, EC 2.7.1.30). Catalysed by glycerol kinase: glpK (QC631_004960).
sn-Glycerol 3-phosphate <=> Glycerone phosphate. sn-Glycerol 3-phosphate + FAD <=> Glycerone phosphate + FADH2 (R00848, EC 1.1.5.3). Catalysed by glycerol-3-phosphate dehydrogenase: glpD (QC631_004950).
CDP-diacylglycerol <=> Phosphatidylglycerophosphate. CDP-diacylglycerol + sn-Glycerol 3-phosphate <=> CMP + Phosphatidylglycerophosphate (R01801, EC 2.7.8.5). Catalysed by CDP-diacylglycerol---glycerol-3-phosphate 3-phosphatidyltransferase: pgsA (QC631_008875).
Glutathione <=> Cys-Gly. Glutathione + H2O <=> Cys-Gly + L-Glutamate (R00494, EC 3.4.19.13). Catalysed by gamma-glutamyltranspeptidase / glutathione hydrolase: ggt (QC631_022260).
Cys-Gly <=> Glycine + L-Cysteine. Cys-Gly + H2O <=> L-Cysteine + Glycine (R00899, EC 3.4.11.2). Catalysed by aminopeptidase N: pepN (QC631_007140).
Glutathione <=> (5-L-Glutamyl)-L-amino acid. Glutathione + L-Amino acid <=> Cys-Gly + (5-L-Glutamyl)-L-amino acid (R01262, EC 2.3.2.2). Catalysed by gamma-glutamyltranspeptidase / glutathione hydrolase: ggt.
R-S-Glutathione <=> R-S-Cysteinylglycine. R-S-Glutathione + H2O <=> R-S-Cysteinylglycine + L-Glutamate (R03916, EC 2.3.2.2). Catalysed by gamma-glutamyltranspeptidase / glutathione hydrolase: ggt.
R-S-Cysteinylglycine <=> S-Substituted L-cysteine. R-S-Cysteinylglycine + H2O <=> S-Substituted L-cysteine + Glycine (R04951, EC 3.4.11.2). Catalysed by aminopeptidase N: pepN.
Glutathione disulfide <=> Glutathione. 2 Glutathione + NADP+ <=> Glutathione disulfide + NADPH + H+ (R00115, EC 1.8.1.7). Catalysed by glutathione reductase (NADPH): gorA (QC631_014785).
Peptide <=> L-Proline. Peptide + H2O <=> L-Proline + Peptide (R00135, EC 3.4.11.5). Catalysed by proline iminopeptidase: pip (QC631_023785).
ITP <=> IMP. ITP + H2O <=> IMP + Diphosphate (R00720, EC 3.6.1.66, 3.6.1.8). Catalysed by nucleoside triphosphate diphosphatase: mazG.
ITP <=> IDP. ATP + IDP <=> ADP + ITP (R00722, EC 2.7.4.6). Catalysed by nucleoside-diphosphate kinase: ndk.
ADP-ribose <=> D-Ribose 5-phosphate. ADP-ribose + H2O <=> AMP + D-Ribose 5-phosphate (R01054, EC 3.6.1.-). Catalysed by ADP compounds hydrolase: nudE (QC631_000745).
Cob(I)alamin <=> Cobamide coenzyme. ATP + Cob(I)alamin <=> Triphosphate + Cobamide coenzyme (R01492, EC 2.5.1.17). Catalysed by cob(I)alamin adenosyltransferase: cobO.
Deoxycytidine <=> dCMP. dCMP + H2O <=> Deoxycytidine + Orthophosphate (R01664, EC 3.1.3.5). Catalysed by 5'/3'-nucleotidase: surE.
Pyridoxal <=> Pyridoxamine. Pyridoxamine + H2O + Oxygen <=> Pyridoxal + Ammonia + Hydrogen peroxide (R01710, EC 1.4.3.5). Catalysed by pyridoxamine 5'-phosphate oxidase: pdxH.
Pyridoxal <=> Pyridoxine. Pyridoxine + Oxygen <=> Pyridoxal + Hydrogen peroxide (R01711, EC 1.4.3.5). Catalysed by pyridoxamine 5'-phosphate oxidase: pdxH.
Nicotinamide-beta-riboside <=> Nicotinamide D-ribonucleotide. Nicotinamide D-ribonucleotide + H2O <=> Nicotinamide-beta-riboside + Orthophosphate (R02323, EC 3.1.3.5). Catalysed by 5'/3'-nucleotidase: surE.
Nicotinamide D-ribonucleotide <=> NAD+. NAD+ + H2O <=> AMP + Nicotinamide D-ribonucleotide (R00103, EC 3.6.1.22, 3.6.1.9). Catalysed by NAD+ diphosphatase: nudC; nucleoside triphosphate diphosphatase: mazG.
Nicotinamide D-ribonucleotide <=> NAD+. ATP + Nicotinamide D-ribonucleotide <=> Diphosphate + NAD+ (R00137, EC 2.7.7.18). Catalysed by nicotinate-nucleotide adenylyltransferase: nadD.
Deoxyuridine <=> dUMP. dUMP + H2O <=> Deoxyuridine + Orthophosphate (R02102, EC 3.1.3.5). Catalysed by 5'/3'-nucleotidase: surE.
(R)-S-Lactoylglutathione <=> Methylglyoxal. (R)-S-Lactoylglutathione <=> Glutathione + Methylglyoxal (R02530, EC 4.4.1.5). Catalysed by lactoylglutathione lyase: gloA (QC631_014325).
(3R)-3-Hydroxyacyl-[acyl-carrier protein] <=> trans-2,3-Dehydroacyl-[acyl-carrier protein]. (3R)-3-Hydroxyacyl-[acyl-carrier protein] <=> trans-2,3-Dehydroacyl-[acyl-carrier protein] + H2O (R10208, EC 4.2.1.59). Catalysed by 3-hydroxyacyl-[acyl-carrier protein] dehydratase / trans-2-decenoyl-[acyl-carrier protein] isomerase: fabA.
UDP-N-acetylmuramoyl-L-alanine <=> UDP-N-acetylmuramoyl-L-alanyl-D-glutamate. ATP + UDP-N-acetylmuramoyl-L-alanine + D-Glutamate <=> ADP + Orthophosphate + UDP-N-acetylmuramoyl-L-alanyl-D-glutamate (R02783, EC 6.3.2.9). Catalysed by UDP-N-acetylmuramoylalanine--D-glutamate ligase: murD (QC631_004010).
UDP-N-acetylmuramoyl-L-alanyl-gamma-D-glutamyl-L-lysine <=> UDPMurNAc(oyl-L-Ala-D-gamma-Glu-L-Lys-D-Ala-D-Ala). ATP + UDP-N-acetylmuramoyl-L-alanyl-gamma-D-glutamyl-L-lysine + D-Alanyl-D-alanine <=> ADP + Orthophosphate + UDPMurNAc(oyl-L-Ala-D-gamma-Glu-L-Lys-D-Ala-D-Ala) (R04573, EC 6.3.2.10). Catalysed by UDP-N-acetylmuramoyl-tripeptide--D-alanyl-D-alanine ligase: murF.
UDPMurNAc(oyl-L-Ala-D-gamma-Glu-L-Lys-D-Ala-D-Ala) <=> MurAc(oyl-L-Ala-D-gamma-Glu-L-Lys-D-Ala-D-Ala)-diphospho-undecaprenol. UDPMurNAc(oyl-L-Ala-D-gamma-Glu-L-Lys-D-Ala-D-Ala) + di-trans,poly-cis-Undecaprenyl phosphate <=> UMP + MurAc(oyl-L-Ala-D-gamma-Glu-L-Lys-D-Ala-D-Ala)-diphospho-undecaprenol (R05629, EC 2.7.8.13). Catalysed by phospho-N-acetylmuramoyl-pentapeptide-transferase: mraY.
MurAc(oyl-L-Ala-D-gamma-Glu-L-Lys-D-Ala-D-Ala)-diphospho-undecaprenol <=> Undecaprenyl-diphospho-N-acetylmuramoyl-(N-acetylglucosamine)-L-alanyl-gamma-D-glutamyl-L-lysyl-D-alanyl-D-alanine. MurAc(oyl-L-Ala-D-gamma-Glu-L-Lys-D-Ala-D-Ala)-diphospho-undecaprenol + UDP-N-acetyl-alpha-D-glucosamine <=> Undecaprenyl-diphospho-N-acetylmuramoyl-(N-acetylglucosamine)-L-alanyl-gamma-D-glutamyl-L-lysyl-D-alanyl-D-alanine + UDP (R05662, EC 2.4.1.227). Catalysed by UDP-N-acetylglucosamine--N-acetylmuramyl-(pentapeptide) pyrophosphoryl-undecaprenol N-acetylglucosamine transferase: murG.
3-Carboxy-cis,cis-muconate <=> 3,4-Dihydroxybenzoate. 3,4-Dihydroxybenzoate + Oxygen <=> 3-Carboxy-cis,cis-muconate (R01631, EC 1.13.11.3). Catalysed by protocatechuate 3,4-dioxygenase, alpha subunit: pcaG (QC631_022240); protocatechuate 3,4-dioxygenase, beta subunit: pcaH (QC631_022245).
3'-AMP <=> Adenosine. 3'-AMP + H2O <=> Adenosine + Orthophosphate (R01562, EC 3.1.3.6). Catalysed by 5'/3'-nucleotidase: surE.
3'-UMP <=> Uridine. 3'-UMP + H2O <=> Uridine + Orthophosphate (R01877, EC 3.1.3.6). Catalysed by 5'/3'-nucleotidase: surE.
Carbamate <=> Carbamoyl phosphate. ATP + Carbamate <=> ADP + Carbamoyl phosphate (R01395, EC 6.3.5.5). Catalysed by carbamoyl-phosphate synthase large subunit: carB; carbamoyl-phosphate synthase small subunit: carA.
Hydrogen selenide <=> Selenophosphoric acid. ATP + Hydrogen selenide + H2O <=> AMP + Selenophosphoric acid + Orthophosphate (R03595, EC 2.7.9.3). Catalysed by selenide, water dikinase: selD (QC631_020905).
Phylloquinone <=> Phylloquinol. Phylloquinone + NADH + H+ <=> Phylloquinol + NAD+ (R03816, EC 1.6.5.2). Catalysed by NAD(P)H dehydrogenase (quinone): wrbA.
Glutaminyl-tRNA <=> L-Glutamyl-tRNA(Gln). Glutaminyl-tRNA + L-Glutamate + Orthophosphate + ADP <=> L-Glutamyl-tRNA(Gln) + L-Glutamine + ATP + H2O (R03905, EC 6.3.5.7). Catalysed by aspartyl-tRNA(Asn)/glutamyl-tRNA(Gln) amidotransferase subunit B: gatB (QC631_020495); aspartyl-tRNA(Asn)/glutamyl-tRNA(Gln) amidotransferase subunit C: gatC (QC631_020485).
3'-CMP <=> Cytidine. 3'-CMP + H2O <=> Cytidine + Orthophosphate (R02370, EC 3.1.3.6). Catalysed by 5'/3'-nucleotidase: surE.
3-Hydroxyisovaleryl-CoA <=> 3-Methylcrotonyl-CoA. 3-Hydroxyisovaleryl-CoA <=> 3-Methylcrotonyl-CoA + H2O (R04137, EC 4.2.1.17). Catalysed by 3-hydroxyacyl-CoA dehydrogenase / enoyl-CoA hydratase / 3-hydroxybutyryl-CoA epimerase / enoyl-CoA isomerase: fadB.
(2S,3S)-3-Hydroxy-2-methylbutanoyl-CoA <=> 2-Methylacetoacetyl-CoA. (2S,3S)-3-Hydroxy-2-methylbutanoyl-CoA + NAD+ <=> 2-Methylacetoacetyl-CoA + NADH + H+ (R04203, EC 1.1.1.35). Catalysed by 3-hydroxyacyl-CoA dehydrogenase / enoyl-CoA hydratase / 3-hydroxybutyryl-CoA epimerase / enoyl-CoA isomerase: fadB.
(2S,3S)-3-Hydroxy-2-methylbutanoyl-CoA <=> 2-Methylbut-2-enoyl-CoA. (2S,3S)-3-Hydroxy-2-methylbutanoyl-CoA <=> 2-Methylbut-2-enoyl-CoA + H2O (R04204, EC 4.2.1.17). Catalysed by 3-hydroxyacyl-CoA dehydrogenase / enoyl-CoA hydratase / 3-hydroxybutyryl-CoA epimerase / enoyl-CoA isomerase: fadB.
2-Methylbut-2-enoyl-CoA <=> (S)-2-Methylbutanoyl-CoA. (S)-2-Methylbutanoyl-CoA + Acceptor <=> 2-Methylbut-2-enoyl-CoA + Reduced acceptor (R03172, EC 1.3.8.1). Catalysed by butyryl-CoA dehydrogenase: QC631_016400.
Selenohomocysteine <=> L-Selenomethionine. Selenohomocysteine + 5-Methyltetrahydropteroyltri-L-glutamate <=> L-Selenomethionine + Tetrahydropteroyltri-L-glutamate (R09365, EC 2.1.1.14). Catalysed by 5-methyltetrahydropteroyltriglutamate--homocysteine methyltransferase: metE.
Guanosine 3'-phosphate <=> Guanosine. Guanosine 3'-phosphate + H2O <=> Guanosine + Orthophosphate (R02148, EC 3.1.3.6). Catalysed by 5'/3'-nucleotidase: surE.
Cobalt-precorrin 3 <=> Cobalt-precorrin 4. Cobalt-precorrin 3 + S-Adenosyl-L-methionine <=> Cobalt-precorrin 4 + S-Adenosyl-L-homocysteine (R05809, EC 2.1.1.131). Catalysed by cobalt-precorrin 5A hydrolase / cobalt-factor III methyltransferase / precorrin-3B C17-methyltransferase: cobJ.
2-Fluorobenzoate <=> 2-Fluorocyclohexadiene-cis,cis-1,2-diol-1-carboxylate. 2-Fluorobenzoate + NADH + H+ + Oxygen <=> 2-Fluorocyclohexadiene-cis,cis-1,2-diol-1-carboxylate + NAD+ (R08100, EC 1.14.12.10). Catalysed by benzoate/toluate 1,2-dioxygenase subunit alpha: benA; benzoate/toluate 1,2-dioxygenase subunit beta: benB; benzoate/toluate 1,2-dioxygenase reductase component: benC.
3-Fluorobenzoate <=> 5-Fluorocyclohexadiene-cis,cis-1,2-diol-1-carboxylate. 3-Fluorobenzoate + NADH + H+ + Oxygen <=> 5-Fluorocyclohexadiene-cis,cis-1,2-diol-1-carboxylate + NAD+ (R08109, EC 1.14.12.10). Catalysed by benzoate/toluate 1,2-dioxygenase subunit alpha: benA; benzoate/toluate 1,2-dioxygenase subunit beta: benB; benzoate/toluate 1,2-dioxygenase reductase component: benC.
4-Fluorocatechol <=> 3-Fluoro-cis,cis-muconate. 4-Fluorocatechol + Oxygen <=> 3-Fluoro-cis,cis-muconate (R08115, EC 1.13.11.1). Catalysed by catechol 1,2-dioxygenase: catA.
4-Fluorobenzoate <=> 4-Fluorocyclohexadiene-cis,cis-1,2-diol-1-carboxylate. 4-Fluorobenzoate + NADH + H+ + Oxygen <=> 4-Fluorocyclohexadiene-cis,cis-1,2-diol-1-carboxylate + NAD+ (R08110, EC 1.14.12.10). Catalysed by benzoate/toluate 1,2-dioxygenase subunit alpha: benA; benzoate/toluate 1,2-dioxygenase subunit beta: benB; benzoate/toluate 1,2-dioxygenase reductase component: benC.
Linamarin <=> Acetone cyanohydrin. Linamarin + H2O <=> Acetone cyanohydrin + beta-D-Glucose (R10040, EC 3.2.1.21). Catalysed by beta-glucosidase: bglX.
(S)-2-Aminobutanoate <=> gamma-L-Glutamyl-L-2-aminobutyrate. ATP + L-Glutamate + (S)-2-Aminobutanoate <=> ADP + Orthophosphate + gamma-L-Glutamyl-L-2-aminobutyrate (R10993, EC 6.3.2.2). Catalysed by glutamate---cysteine ligase: gshA.
gamma-L-Glutamyl-L-2-aminobutyrate <=> Ophthalmate. ATP + gamma-L-Glutamyl-L-2-aminobutyrate + Glycine <=> ADP + Orthophosphate + Ophthalmate (R10994, EC 6.3.2.3). Catalysed by glutathione synthase: gshB.
Daidzin <=> Daidzein. Daidzin + H2O <=> Daidzein + beta-D-Glucose (R13051, EC 3.2.1.21). Catalysed by beta-glucosidase: bglX.
Acyl-[acyl-carrier protein] + Malonyl-[acyl-carrier protein] <=> 3-Oxoacyl-[acyl-carrier protein] + CO2 + Acyl-carrier protein (R02768, EC 2.3.1.179, 2.3.1.41). Catalysed by 3-oxoacyl-[acyl-carrier-protein] synthase I: fabB; 3-oxoacyl-[acyl-carrier-protein] synthase II: fabF.

## Other genes on the map
ccoO (QC631_017235): cytochrome c oxidase cbb3-type subunit II [K00405]
ccoO (QC631_017255): cytochrome c oxidase cbb3-type subunit II [K00405]
ccoP (QC631_017245): cytochrome c oxidase cbb3-type subunit III [K00406]
ccoP (QC631_017265): cytochrome c oxidase cbb3-type subunit III [K00406]
desA (QC631_000280): stearoyl-CoA desaturase (Delta-9 desaturase) [K00507; EC 1.14.19.1]
atpE (QC631_025505): F-type H+-transporting ATPase subunit c [K02110]
atpA (QC631_025490): F-type H+/Na+-transporting ATPase subunit alpha [K02111; EC 7.1.2.2, 7.2.2.1]
atpD (QC631_025480): F-type H+/Na+-transporting ATPase subunit beta [K02112; EC 7.1.2.2, 7.2.2.1]
atpG (QC631_025485): F-type H+-transporting ATPase subunit gamma [K02115]
ctaD (QC631_025895): cytochrome c oxidase subunit I [K02274; EC 7.1.1.9]
coxB (QC631_025890): cytochrome c oxidase subunit II [K02275; EC 7.1.1.9]
rfaP (QC631_001285): lipopolysaccharide core heptose(I) kinase [K02848; EC 2.7.1.235]
mrcB (QC631_003050): penicillin-binding protein 1B [K05365; EC 2.4.99.28, 3.4.16.4]
pbpC (QC631_022630): penicillin-binding protein 1C [K05367; EC 2.4.99.28]
mrdA (QC631_002430): penicillin-binding protein 2 [K05515; EC 3.4.16.4]

## Modules complete in this genome
Histidine biosynthesis, PRPP => histidine (M00026)
De novo purine biosynthesis, PRPP + glutamine => IMP (M00048)
Adenine ribonucleotide biosynthesis, IMP => ADP,ATP (M00049)
Pyrimidine ribonucleotide biosynthesis, UMP => UDP/UTP,CDP/CTP (M00052)
Cytochrome c oxidase, cbb3-type (M00156)
Leucine degradation, leucine => acetoacetate + acetyl-CoA (M00036)
beta-Oxidation, acyl-CoA synthesis (M00086)
CMP-KDO biosynthesis, ribulose-5P => CMP-KDO (M00063)
NADH:quinone oxidoreductase, prokaryotes (M00144)
Succinate dehydrogenase, prokaryotes (M00149)
Citrate cycle, first carbon oxidation, oxaloacetate => 2-oxoglutarate (M00010)
Citrate cycle, second carbon oxidation, 2-oxoglutarate => oxaloacetate (M00011)
Gluconeogenesis, oxaloacetate => fructose-6P (M00003)
PRPP biosynthesis, ribose-5P => PRPP (M00005)
Glutathione biosynthesis, glutamate => glutathione (M00118)
Pentose phosphate pathway, non-oxidative phase, fructose-6P => ribose-5P (M00007)
Lysine biosynthesis, succinyl-DAP pathway, aspartate => lysine (M00016)
Pyridoxal phosphate biosynthesis, erythrose-4P => pyridoxal-P (M00124)
Cytochrome c oxidase, prokaryotes (M00155)
UDP-Glc biosynthesis, Glc => UDP-Glc (M00549)
Dissimilatory nitrate reduction, nitrate => ammonia (M00530)
Benzoate degradation, benzoate => catechol / methylbenzoate => methylcatechol (M00551)
Isoleucine biosynthesis, threonine => 2-oxobutanoate => isoleucine (M00570)
F-type ATPase, prokaryotes and chloroplasts (M00157)
Pyruvate oxidation, pyruvate => acetyl-CoA (M00307)
beta-Oxidation (M00087)
Phosphatidylethanolamine (PE) biosynthesis, PA => PS => PE (M00093)
Betaine degradation, bacteria, betaine => pyruvate (M00975)
Proline degradation, proline => glutamate (M00970)
UDP-GlcNAc biosynthesis, prokaryotes, Fru-6P => UDP-GlcNAc (M00909)
UDP-MurNAc biosynthesis, Fru-6P => UDP-MurNAc (M00995)
PreQ1 biosynthesis, GTP => 7-Aminomethyl-7-deazaguanine (M00988)
Methylcitrate cycle (M00982)
